AGORA2 Streptococcus agalactiae CCUG 28551: Pyrimidine synthesis
Organism: Streptococcus agalactiae CCUG 28551
22 reactions and 20 genes.

1. Carbamoyl-Phosphate Synthase (Glutamine-Hydrolysing), EC 6.3.5.5
   2 ATP + L-glutamine + H2O + Bicarbonate → 2 ADP + Carbamoyl phosphate + L-glutamate + 2 H+ + phosphate  (cytosol)
   Genes: 1105254.3.1026_4.peg or 1105254.3.1648_4.peg or 1105254.3.1649_1.peg or 1105254.3.217_1.peg

2. aspartate carbamoyltransferase, EC 2.1.3.2
   L-aspartate + Carbamoyl phosphate → N-Carbamoyl-L-aspartate + H+ + phosphate  (cytosol)
   Genes: 1105254.3.1647_5.peg

3. Dihydroorotase, EC 3.5.2.3
   (S)-dihydroorotate + H2O ⇌ N-Carbamoyl-L-aspartate + H+  (cytosol)
   Genes: 1105254.3.1620_6.peg or 1105254.3.1646_6.peg

4. CTP Synthase (Glutamine), EC 6.3.4.2
   ATP + L-glutamine + H2O + UTP → ADP + CTP + L-glutamate + 2 H+ + phosphate  (cytosol)
   Genes: 1105254.3.375_19.peg

5. Fumarate dependent DHORD, EC 1.3.98.1
   (S)-dihydroorotate + Fumarate → Orotate + Succinate  (cytosol)
   Genes: 1105254.3.1091_9.peg

6. Orotidine-5-phosphate pyrophosphate phosphoribosyltransferase, EC 2.4.2.10
   Orotate + 5-Phospho-alpha-D-ribose 1-diphosphate → Orotidine 5-phosphate + Diphosphate  (cytosol)
   Genes: 1105254.3.1645_13.peg

7. Orotidine-5-Phosphate Decarboxylase, EC 4.1.1.23
   H+ + Orotidine 5-phosphate → CO2 + UMP  (cytosol)
   Genes: 1105254.3.1644_14.peg

8. Uridine Kinase (ATP:Uridine), EC 2.7.1.213, 2.7.1.48
   ATP + Uridine → ADP + H+ + UMP  (cytosol)
   Genes: SAG0054_RS112625 or udk

9. cytidine kinase (dCTP:Cytidine), EC 2.7.1.48
   Cytidine + dCTP → CMP + dCDP + H+  (cytosol)
   Genes: SAG0054_RS112625

10. cytidine kinase (dUTP:Cytidine), EC 2.7.1.48
   Cytidine + dUTP → CMP + dUDP + H+  (cytosol)
   Genes: SAG0054_RS112625

11. cytidine kinase (dATP:Cytidine), EC 2.7.1.48
   Cytidine + dATP → CMP + dADP + H+  (cytosol)
   Genes: SAG0054_RS112625

12. cytidine kinase (dGTP:Cytidine), EC 2.7.1.48
   Cytidine + dGTP → CMP + dGDP + H+  (cytosol)
   Genes: SAG0054_RS112625

13. cytidine kinase (dTTP:Cytidine), EC 2.7.1.48
   Cytidine + dTTP → CMP + dTDP + H+  (cytosol)
   Genes: SAG0054_RS112625

14. uridine kinase (GTP:Uridine), EC 2.7.1.48
   GTP + Uridine → GDP + H+ + UMP  (cytosol)
   Genes: SAG0054_RS112625 or udk

15. uridine kinase (ITP:Uridine), EC 2.7.1.48
   ITP(3-) + Uridine → H+ + IDP(3-) + UMP  (cytosol)
   Genes: SAG0054_RS112625 or udk

16. uridine kinase (UTP:Uridine), EC 2.7.1.48
   Uridine + UTP → H+ + UDP + UMP  (cytosol)
   Genes: SAG0054_RS112625

17. uridine kinase (dCTP:Uridine), EC 2.7.1.48
   dCTP + Uridine → dCDP + H+ + UMP  (cytosol)
   Genes: SAG0054_RS112625

18. uridine kinase (dUTP:Uridine), EC 2.7.1.48
   dUTP + Uridine → dUDP + H+ + UMP  (cytosol)
   Genes: SAG0054_RS112625

19. uridine kinase (dATP:Uridine), EC 2.7.1.48
   dATP + Uridine → dADP + H+ + UMP  (cytosol)
   Genes: SAG0054_RS112625

20. uridine kinase (dGTP:Uridine), EC 2.7.1.48
   dGTP + Uridine → dGDP + H+ + UMP  (cytosol)
   Genes: SAG0054_RS112625

21. uridine kinase (dTTP:Uridine), EC 2.7.1.48
   dTTP + Uridine → dTDP + H+ + UMP  (cytosol)
   Genes: SAG0054_RS112625

22. yUMP synthetase, EC 4.2.1.70
   alpha-D-Ribose 5-phosphate + uracil ⇌ H2O + Pseudouridine 5-phosphate  (cytosol)
   Genes: (SAG0054_RS113465 and SAG0054_RS119925) or (unknown gene and (SAG0054_RS116135 or SAG0054_RS112180) and (SAG0054_RS114880 or WP_001222207.1) and unknown gene and SAG0054_RS116760 and unknown gene)